Faecimonas_gallistercoris_corn_gapFilled_adapted (ParkinsonLab/Chicken_microbiome): phenylethylamine degradation I
Organism: an organism or community that the file does not name
19 reactions and 2 genes.

- H2O + O2 + Tryptamine => NH3 + H2O2 + Indoleacetaldehyde in the cytosol. Tryptamine:oxygen oxidoreductase(deaminating)(flavin-containing) (EC 1.4.3.21, 1.4.3.4, 1.4.3.9), encoded by k141_233_6756_7847.
- H2O + O2 + Tyramine => NH3 + H2O2 + 4-Hydroxyphenylacetaldehyde in the cytosol. Tyramine:oxygen oxidoreductase(deaminating)(flavin-containing) (EC 1.4.3.21, 1.4.3.4, 1.4.3.9), encoded by k141_233_6756_7847.
- H2O + O2 + Aminoacetone => NH3 + 2-Oxopropanal + H2O2 in the cytosol. Aminoacetone:oxygen oxidoreductase(deaminating)(flavin-containing) (EC 1.4.3.21, 1.4.3.4, 1.4.3.9), encoded by k141_233_6756_7847.
- H2O + O2 + Arterenol => NH3 + H2O2 + 3,4-Dihydroxymandelaldehyde in the cytosol. 4-[(1R)-2-Amino-1-hydroxyethyl]-1,2-benzenediol:oxygen oxidoreductase(deaminating)(flavin-containing) (EC 1.4.3.21, 1.4.3.4, 1.4.3.9), encoded by k141_233_6756_7847.
- H2O + O2 + Phenethylamine => NH3 + H2O2 + alpha-Tolualdehyde in the cytosol. Phenethylamine:oxygen oxidoreductase (deaminating) (EC 1.4.3.21, 1.4.3.4, 1.4.3.9), encoded by k141_233_6756_7847.
- H2O + NAD + alpha-Tolualdehyde <=> H+ + NADH + PACT in the cytosol. Phenylacetaldehyde:NAD+ oxidoreductase (EC 1.2.1.5), encoded by k141_318_11083_9659.
- H2O + O2 + Serotonin => NH3 + H2O2 + 5-Hydroxyindoleacetaldehyde in the cytosol. 5-Hydroxytryptamine:oxygen oxidoreductase(deaminating)(flavin-containing) (EC 1.4.3.21, 1.4.3.4, 1.4.3.9), encoded by k141_233_6756_7847.
- H2O + O2 + L-Adrenaline => H2O2 + 3,4-Dihydroxymandelaldehyde + Methanamine in the cytosol. 4-[(1R)-1-Hydroxy-2-(methylamino)ethyl]-1,2-benzenediol:oxygen oxidoreductase(deaminating)(flavin-containing) (EC 1.4.3.21, 1.4.3.4, 1.4.3.9), encoded by k141_233_6756_7847.
- H2O + O2 + N-Acetylputrescine => NH3 + H2O2 + N4-Acetylaminobutanal in the cytosol. N-Acetylputrescine:oxygen oxidoreductase(deaminating)(flavin-containing) (EC 1.4.3.21, 1.4.3.4, 1.4.3.9), encoded by k141_233_6756_7847.
- H2O + O2 + Dopamine => NH3 + H2O2 + Protocatechuatealdehyde in the cytosol. 4-(2-Aminoethyl)-1,2-benzenediol:oxygen oxidoreductase(deaminating)(flavin-containing) (EC 1.4.3.21, 1.4.3.4, 1.4.3.9), encoded by k141_233_6756_7847.
- H2O + O2 + 3-Methylhistamine => NH3 + H2O2 + Methylimidazoleacetaldehyde in the cytosol. N-Methylhistamine:oxygen oxidoreductase (deaminating) (copper-containing) (EC 1.4.3.21, 1.4.3.4, 1.4.3.9), encoded by k141_233_6756_7847.
- H2O + O2 + 3-Methoxytyramine => NH3 + H2O2 + 3-Methoxy-4-hydroxyphenylacetaldehyde in the cytosol. 3-Methoxytyramine:oxygen oxidoreductase (deaminating) (copper-containing) (EC 1.4.3.21, 1.4.3.4, 1.4.3.9), encoded by k141_233_6756_7847.
- H2O + O2 + L-Normetanephrine => NH3 + H2O2 + 3-Methoxy-4-hydroxyphenylglycolaldehyde in the cytosol. L-Normetanephrine:oxygen oxidoreductase (deaminating) (copper-containing) (EC 1.4.3.21, 1.4.3.4, 1.4.3.9), encoded by k141_233_6756_7847.
- H2O + O2 + L-Metanephrine => H2O2 + Methanamine + 3-Methoxy-4-hydroxyphenylglycolaldehyde in the cytosol. L-Metanephrine:oxygen oxidoreductase (deaminating) (flavin-containing) (EC 1.4.3.21, 1.4.3.4, 1.4.3.9), encoded by k141_233_6756_7847.
- O2 + 3-Hydroxykynurenamine => NH3 + H2O2 + Quinoline-4,8-diol in the cytosol. 3-Hydroxykynurenamine:oxygen oxidoreductase(deaminating)(flavin-containing) (EC 1.4.3.21, 1.4.3.4, 1.4.3.9), encoded by k141_233_6756_7847.
- O2 + 5-Hydroxykynurenamine => NH3 + H2O2 + Quinoline-4,6-diol in the cytosol. 5-Hydroxykynurenamine:oxygen oxidoreductase(deaminating)(flavin-containing) (EC 1.4.3.21, 1.4.3.4, 1.4.3.9), encoded by k141_233_6756_7847.
- H2O + O2 + Didemethylcitalopram => NH3 + H2O2 + Citalopram aldehyde in the cytosol. didemethylcitalopram:oxygen oxidoreductase(deaminating)(flavin-containing) (EC 1.4.3.21, 1.4.3.4, 1.4.3.9), encoded by k141_233_6756_7847.
- H2O + O2 + Citalopram => H2O2 + Citalopram aldehyde + (CH3)2NH in the cytosol. Citalopram:oxygen oxidoreductase(deaminating)(flavin-containing) (EC 1.4.3.21, 1.4.3.4, 1.4.3.9), encoded by k141_233_6756_7847.
- H2O + O2 + Demethylcitalopram => H2O2 + Methanamine + Citalopram aldehyde in the cytosol. Demethylcitalopram:oxygen oxidoreductase(deaminating)(flavin-containing) (EC 1.4.3.21, 1.4.3.4, 1.4.3.9), encoded by k141_233_6756_7847.

Genes: k141_233_6756_7847, k141_318_11083_9659